AGORA2 Escherichia coli DEC10C: Cholesterol metabolism
Organism: Escherichia coli DEC10C
4 reactions and 4 genes.

1. Dimethylallyltranstransferase (DMATT), EC 2.5.1.1
   Dimethylallyl diphosphate + Isopentenyl diphosphate → Geranyl diphosphate + Diphosphate  (cytosol)
   Genes: (WP_000347235.1 or BD55_RS03710) and BD55_RS23135 and unknown genes

2. Geranyltranstransferase (GRTT), EC 2.5.1.10
   Geranyl diphosphate + Isopentenyl diphosphate → Farnesyl diphosphate + Diphosphate  (cytosol)
   Genes: ((BD55_RS03710 or WP_000347235.1) and BD55_RS23135 and unknown genes or (WP_000347235.1 or BD55_RS03710)

3. Farnesyltranstransferase (FRTT), EC 2.5.1.29
   Farnesyl diphosphate + Isopentenyl diphosphate → 2-trans,6-trans,10-trans-geranylgeranyl diphosphate(3-) + Diphosphate  (cytosol)
   Genes: BD55_RS23135

4. Farnesyltranstransferase (Trans, Trans, Cis-Geranylgeranyl Diphosphate-Generating) (FT), EC 2.5.1.-
   Farnesyl diphosphate + Isopentenyl diphosphate → Diphosphate + trans,trans,cis-Geranylgeranyl diphosphate  (cytosol)
   Genes: BD55_RS01870

Genes: WP_000347235.1, BD55_RS03710, BD55_RS23135, BD55_RS01870